A KEGG organism pathway
Organism: Pantoea vagans FDAARGOS_160 (Prokaryotes > Bacteria > Enterobacteria > Pantoea) (part 9 of 9)
The steps and any description are KEGG's general ones. This genome's genes are matched to them by orthology.

## Further reactions
  Imidazole-4-acetaldehyde <=> Imidazole-4-acetate. Imidazole-4-acetaldehyde + NAD+ + H2O <=> Imidazole-4-acetate + NADH + H+ (R04065, EC 1.2.1.3). Catalysed by aldehyde dehydrogenase (NAD+): AL522_16370.
  Mannitol <=> D-Mannitol 1-phosphate. D-Mannitol 1-phosphate + H2O <=> Mannitol + Orthophosphate (R02167, EC 3.1.3.22). Catalysed by mannitol-1-/sugar-/sorbitol-6-phosphatase: AL522_17580; mannitol-1-/sugar-/sorbitol-6-/2-deoxyglucose-6-phosphatase: AL522_12910.
  D-Mannitol 1-phosphate <=> D-Fructose 6-phosphate. D-Mannitol 1-phosphate + NAD+ <=> D-Fructose 6-phosphate + NADH + H+ (R00758, EC 1.1.1.17). Catalysed by mannitol-1-phosphate 5-dehydrogenase: AL522_04825.
  Propane-1,2-diol <=> (S)-Lactaldehyde. Propane-1,2-diol + NAD+ <=> (S)-Lactaldehyde + NADH + H+ (R02257, EC 1.1.1.77). Catalysed by lactaldehyde reductase: AL522_02455.
  (S)-Lactaldehyde <=> (S)-Lactate. (S)-Lactaldehyde + NAD+ + H2O <=> (S)-Lactate + NADH + H+ (R01446, EC 1.2.1.22). Catalysed by lactaldehyde dehydrogenase / glycolaldehyde dehydrogenase: AL522_14265.
  Arachidonate <=> Phosphatidylcholine. Phosphatidylcholine + H2O <=> 1-Acyl-sn-glycero-3-phosphocholine + Arachidonate (R01317, EC 3.1.1.4). Catalysed by phospholipase A1/A2: AL522_05200.
  Nicotinamide-beta-riboside <=> Nicotinamide. Nicotinamide-beta-riboside + Orthophosphate <=> Nicotinamide + alpha-D-Ribose 1-phosphate (R02294, EC 2.4.2.1). Catalysed by purine-nucleoside phosphorylase: deoD.
  Nicotinamide-beta-riboside <=> Nicotinamide D-ribonucleotide. Nicotinamide D-ribonucleotide + H2O <=> Nicotinamide-beta-riboside + Orthophosphate (R02323, EC 3.1.3.5). Catalysed by 5'-nucleotidase: AL522_09910; 5'/3'-nucleotidase: AL522_19310; 5'-nucleotidase / UDP-sugar diphosphatase: ushA.
  Nicotinamide D-ribonucleotide <=> NAD+. NAD+ + H2O <=> AMP + Nicotinamide D-ribonucleotide (R00103, EC 3.6.1.22, 3.6.1.9). Catalysed by NAD+ diphosphatase: AL522_05495; nucleoside triphosphate diphosphatase: AL522_19405.
  Nicotinamide D-ribonucleotide <=> NAD+. ATP + Nicotinamide D-ribonucleotide <=> Diphosphate + NAD+ (R00137, EC 2.7.7.1, 2.7.7.18). Catalysed by nicotinate-nucleotide adenylyltransferase: AL522_09795; HTH-type transcriptional regulator, transcriptional repressor of NAD biosynthesis genes: AL522_07190.
  Nicotinamide D-ribonucleotide <=> Nicotinate D-ribonucleotide. Nicotinamide D-ribonucleotide + H2O <=> Nicotinate D-ribonucleotide + Ammonia (R02322, EC 3.5.1.42). Catalysed by nicotinamide-nucleotide amidase: AL522_19235.
  Nicotinamide-beta-riboside <=> Nicotinamide D-ribonucleotide. ATP + Nicotinamide-beta-riboside <=> ADP + Nicotinamide D-ribonucleotide (R02324, EC 2.7.1.22). Catalysed by HTH-type transcriptional regulator, transcriptional repressor of NAD biosynthesis genes: AL522_07190.
  L-Rhamnose <=> L-Rhamnulose (R02437, EC 5.3.1.14). Catalysed by L-rhamnose isomerase: AL522_14230.
  L-Rhamnulose <=> L-Rhamnulose 1-phosphate. ATP + L-Rhamnulose <=> ADP + L-Rhamnulose 1-phosphate (R03014, EC 2.7.1.5). Catalysed by rhamnulokinase: AL522_14235.
  L-Rhamnulose 1-phosphate <=> Glycerone phosphate. L-Rhamnulose 1-phosphate <=> Glycerone phosphate + (S)-Lactaldehyde (R02263, EC 4.1.2.19). Catalysed by rhamnulose-1-phosphate aldolase: rhaD.
  Deoxycytidine <=> Deoxyuridine. Deoxycytidine + H2O <=> Deoxyuridine + Ammonia (R02485, EC 3.5.4.5). Catalysed by cytidine deaminase: AL522_17010.
  Deoxyuridine <=> dUMP. ATP + Deoxyuridine <=> ADP + dUMP (R02099, EC 2.7.1.21). Catalysed by thymidine kinase: AL522_14880.
  Deoxyuridine <=> dUMP. dUMP + H2O <=> Deoxyuridine + Orthophosphate (R02102, EC 3.1.3.5, 3.1.3.89, 3.1.3.-). Catalysed by 5'-nucleotidase: AL522_09910; 5'/3'-nucleotidase: AL522_19310; 5'-deoxynucleotidase: AL522_17575; pyrimidine 5'-nucleotidase: AL522_07170; 5'-nucleotidase / UDP-sugar diphosphatase: ushA.
  Deoxyuridine <=> Uracil. Deoxyuridine + Orthophosphate <=> Uracil + 2-Deoxy-D-ribose 1-phosphate (R02484, EC 2.4.2.3, 2.4.2.4, 2.4.2.1). Catalysed by uridine phosphorylase: AL522_05265; thymidine phosphorylase: deoA; purine-nucleoside phosphorylase: deoD.
  (R)-Lactaldehyde <=> Methylglyoxal. (R)-Lactaldehyde + NAD+ <=> Methylglyoxal + NADH + H+ (R02527, EC 1.1.1.79). Catalysed by glyoxylate/hydroxypyruvate reductase: AL522_12285, AL522_16325.
  (R)-S-Lactoylglutathione <=> Methylglyoxal. (R)-S-Lactoylglutathione <=> Glutathione + Methylglyoxal (R02530, EC 4.4.1.5). Catalysed by lactoylglutathione lyase: AL522_02160, AL522_13140.
  Mannitol <=> D-Mannitol 1-phosphate. Protein N(pi)-phospho-L-histidine + Mannitol <=> Protein histidine + D-Mannitol 1-phosphate (R02704, EC 2.7.1.197). Catalysed by mannitol PTS system EIICBA or EIICB component: AL522_04830.
  beta-D-Fructose 6-phosphate <=> alpha-D-Glucose 6-phosphate. alpha-D-Glucose 6-phosphate <=> beta-D-Fructose 6-phosphate (R02740, EC 5.3.1.9). Catalysed by glucose-6-phosphate isomerase: AL522_05615.
  2-Deoxy-D-ribose 1-phosphate <=> 2-Deoxy-D-ribose 5-phosphate (R02749, EC 5.4.2.7). Catalysed by phosphopentomutase: deoB.
  2-Deoxy-D-ribose 5-phosphate <=> D-Glyceraldehyde 3-phosphate. 2-Deoxy-D-ribose 5-phosphate <=> D-Glyceraldehyde 3-phosphate + Acetaldehyde (R01066, EC 4.1.2.4). Catalysed by deoxyribose-phosphate aldolase: AL522_20170.
  2-Deoxy-D-ribose 5-phosphate <=> Deoxyribose. 2-Deoxy-D-ribose 5-phosphate + ADP <=> Deoxyribose + ATP (R02750, EC 2.7.1.15). Catalysed by ribokinase: AL522_04345, AL522_06780.
  3-Oxoacyl-[acyl-carrier protein] <=> (3R)-3-Hydroxyacyl-[acyl-carrier protein]. (3R)-3-Hydroxyacyl-[acyl-carrier protein] + NADP+ <=> 3-Oxoacyl-[acyl-carrier protein] + NADPH + H+ (R02767, EC 1.1.1.100). Catalysed by 3-oxoacyl-[acyl-carrier protein] reductase: AL522_00655, AL522_06560, AL522_11580, AL522_11815.
  (3R)-3-Hydroxyacyl-[acyl-carrier protein] <=> trans-2,3-Dehydroacyl-[acyl-carrier protein]. (3R)-3-Hydroxyacyl-[acyl-carrier protein] <=> trans-2,3-Dehydroacyl-[acyl-carrier protein] + H2O (R10208, EC 4.2.1.59). Catalysed by 3-hydroxyacyl-[acyl-carrier protein] dehydratase / trans-2-decenoyl-[acyl-carrier protein] isomerase: AL522_11155; 3-hydroxyacyl-[acyl-carrier-protein] dehydratase: fabZ.
  UDP-N-acetylmuramoyl-L-alanine <=> UDP-N-acetylmuramoyl-L-alanyl-D-glutamate. ATP + UDP-N-acetylmuramoyl-L-alanine + D-Glutamate <=> ADP + Orthophosphate + UDP-N-acetylmuramoyl-L-alanyl-D-glutamate (R02783, EC 6.3.2.9). Catalysed by UDP-N-acetylmuramoylalanine--D-glutamate ligase: AL522_07565.
  UDP-N-acetylmuramoyl-L-alanyl-gamma-D-glutamyl-L-lysine <=> UDPMurNAc(oyl-L-Ala-D-gamma-Glu-L-Lys-D-Ala-D-Ala). ATP + UDP-N-acetylmuramoyl-L-alanyl-gamma-D-glutamyl-L-lysine + D-Alanyl-D-alanine <=> ADP + Orthophosphate + UDPMurNAc(oyl-L-Ala-D-gamma-Glu-L-Lys-D-Ala-D-Ala) (R04573, EC 6.3.2.10). Catalysed by UDP-N-acetylmuramoyl-tripeptide--D-alanyl-D-alanine ligase: AL522_07555.
  UDPMurNAc(oyl-L-Ala-D-gamma-Glu-L-Lys-D-Ala-D-Ala) <=> MurAc(oyl-L-Ala-D-gamma-Glu-L-Lys-D-Ala-D-Ala)-diphospho-undecaprenol. UDPMurNAc(oyl-L-Ala-D-gamma-Glu-L-Lys-D-Ala-D-Ala) + di-trans,poly-cis-Undecaprenyl phosphate <=> UMP + MurAc(oyl-L-Ala-D-gamma-Glu-L-Lys-D-Ala-D-Ala)-diphospho-undecaprenol (R05629, EC 2.7.8.13). Catalysed by phospho-N-acetylmuramoyl-pentapeptide-transferase: AL522_07560.
  MurAc(oyl-L-Ala-D-gamma-Glu-L-Lys-D-Ala-D-Ala)-diphospho-undecaprenol <=> Undecaprenyl-diphospho-N-acetylmuramoyl-(N-acetylglucosamine)-L-alanyl-gamma-D-glutamyl-L-lysyl-D-alanyl-D-alanine. MurAc(oyl-L-Ala-D-gamma-Glu-L-Lys-D-Ala-D-Ala)-diphospho-undecaprenol + UDP-N-acetyl-alpha-D-glucosamine <=> Undecaprenyl-diphospho-N-acetylmuramoyl-(N-acetylglucosamine)-L-alanyl-gamma-D-glutamyl-L-lysyl-D-alanyl-D-alanine + UDP (R05662, EC 2.4.1.227). Catalysed by UDP-N-acetylglucosamine--N-acetylmuramyl-(pentapeptide) pyrophosphoryl-undecaprenol N-acetylglucosamine transferase: murG.
  XTP <=> Xanthosine 5'-phosphate. XTP + H2O <=> Xanthosine 5'-phosphate + Diphosphate (R02720, EC 3.6.1.66). Catalysed by XTP/dITP diphosphohydrolase: AL522_01895, AL522_19985.
  Pantetheine <=> Pantetheine 4'-phosphate. ATP + Pantetheine <=> ADP + Pantetheine 4'-phosphate (R02971, EC 2.7.1.33). Catalysed by type I pantothenate kinase: AL522_05395.
  UDP-N-acetylmuramoyl-L-alanine <=> UDP-N-acetylmuramate. ATP + UDP-N-acetylmuramate + L-Alanine <=> ADP + Orthophosphate + UDP-N-acetylmuramoyl-L-alanine (R03193, EC 6.3.2.8). Catalysed by UDP-N-acetylmuramate--alanine ligase: AL522_07580.
  O-Acetyl-L-homoserine <=> L-Cystathionine. O-Acetyl-L-homoserine + L-Cysteine <=> L-Cystathionine + Acetate (R03217, EC 2.5.1.48). Catalysed by cystathionine gamma-synthase: AL522_03845.
  4-Trimethylammoniobutanal <=> 4-Trimethylammoniobutanoate. 4-Trimethylammoniobutanal + NAD+ + H2O <=> 4-Trimethylammoniobutanoate + NADH + H+ (R03283, EC 1.2.1.3). Catalysed by aldehyde dehydrogenase (NAD+): AL522_16370.
  2-Carboxy-2,5-dihydro-5-oxofuran-2-acetate <=> 2-Oxo-2,3-dihydrofuran-5-acetate. 2-Carboxy-2,5-dihydro-5-oxofuran-2-acetate <=> 2-Oxo-2,3-dihydrofuran-5-acetate + CO2 (R03470, EC 4.1.1.44). Catalysed by 4-carboxymuconolactone decarboxylase: AL522_01090.
  2',3'-Cyclic AMP <=> 3'-AMP. 2',3'-Cyclic AMP + H2O <=> 3'-AMP (R03537, EC 3.1.4.16). Catalysed by 2',3'-cyclic-nucleotide 2'-phosphodiesterase / 3'-nucleotidase: cpdB (AL522_21030).
  3'-AMP <=> Adenosine. 3'-AMP + H2O <=> Adenosine + Orthophosphate (R01562, EC 3.1.3.6). Catalysed by 2',3'-cyclic-nucleotide 2'-phosphodiesterase / 3'-nucleotidase: cpdB; 5'/3'-nucleotidase: AL522_19310.
  2',3'-Cyclic UMP <=> 3'-UMP. 2',3'-Cyclic UMP + H2O <=> 3'-UMP (R03538, EC 3.1.4.16). Catalysed by 2',3'-cyclic-nucleotide 2'-phosphodiesterase / 3'-nucleotidase: cpdB.
  3'-UMP <=> Uridine. 3'-UMP + H2O <=> Uridine + Orthophosphate (R01877, EC 3.1.3.6). Catalysed by 2',3'-cyclic-nucleotide 2'-phosphodiesterase / 3'-nucleotidase: cpdB; 5'/3'-nucleotidase: AL522_19310.
  Carbamate <=> Carbamoyl phosphate. ATP + Carbamate <=> ADP + Carbamoyl phosphate (R01395, EC 6.3.5.5). Catalysed by carbamoyl-phosphate synthase large subunit: carB; carbamoyl-phosphate synthase small subunit: AL522_07390.
  L-Selenocysteine <=> L-Alanine + Hydrogen selenide. L-Selenocysteine + Reduced acceptor <=> Hydrogen selenide + L-Alanine + Acceptor (R03599, EC 4.4.1.16). Catalysed by cysteine desulfurase / selenocysteine lyase: AL522_13055.
  Selenophosphoric acid <=> L-Selenocysteinyl-tRNA(Sec). L-Seryl-tRNA(Sec) + Selenophosphoric acid <=> L-Selenocysteinyl-tRNA(Sec) + Orthophosphate (R08219, EC 2.9.1.1). Catalysed by L-seryl-tRNA(Ser) seleniumtransferase: AL522_20910.
  Linoleate <=> Phosphatidylcholine. Phosphatidylcholine + H2O <=> 1-Acyl-sn-glycero-3-phosphocholine + Linoleate (R07064, EC 3.1.1.4). Catalysed by phospholipase A1/A2: AL522_05200.
  Glutaminyl-tRNA <=> L-Glutamine. ATP + L-Glutamine + tRNA(Gln) <=> AMP + Diphosphate + Glutaminyl-tRNA (R03652, EC 6.1.1.18). Catalysed by glutaminyl-tRNA synthetase: AL522_09935.
  Phylloquinone <=> Phylloquinol. Phylloquinone + NADH + H+ <=> Phylloquinol + NAD+ (R03816, EC 1.6.5.2). Catalysed by NAD(P)H dehydrogenase (quinone): AL522_02370; NAD(P)H dehydrogenase (quinone): AL522_11265; NAD(P)H dehydrogenase (quinone): AL522_20110.
  2',3'-Cyclic CMP <=> 3'-CMP. 2',3'-Cyclic CMP + H2O <=> 3'-CMP (R03929, EC 3.1.4.16). Catalysed by 2',3'-cyclic-nucleotide 2'-phosphodiesterase / 3'-nucleotidase: cpdB.
  3'-CMP <=> Cytidine. 3'-CMP + H2O <=> Cytidine + Orthophosphate (R02370, EC 3.1.3.6). Catalysed by 2',3'-cyclic-nucleotide 2'-phosphodiesterase / 3'-nucleotidase: cpdB; 5'/3'-nucleotidase: AL522_19310.
  3-Hydroxyisovaleryl-CoA <=> 3-Methylcrotonyl-CoA. 3-Hydroxyisovaleryl-CoA <=> 3-Methylcrotonyl-CoA + H2O (R04137, EC 4.2.1.17). Catalysed by 3-hydroxyacyl-CoA dehydrogenase / enoyl-CoA hydratase / 3-hydroxybutyryl-CoA epimerase: AL522_17765; 3-hydroxyacyl-CoA dehydrogenase / enoyl-CoA hydratase / 3-hydroxybutyryl-CoA epimerase / enoyl-CoA isomerase: AL522_05340.
  Globoside <=> alpha-D-Galactosyl-(1->4)-beta-D-galactosyl-(1->4)-beta-D-glucosyl-(1<->1)-ceramide. alpha-D-Galactosyl-(1->4)-beta-D-galactosyl-(1->4)-beta-D-glucosyl-(1<->1)-ceramide + N-Acetyl-D-galactosamine <=> Globoside + H2O (R04184, EC 3.2.1.52). Catalysed by hexosaminidase: AL522_10420.
  (2S,3S)-3-Hydroxy-2-methylbutanoyl-CoA <=> 2-Methylacetoacetyl-CoA. (2S,3S)-3-Hydroxy-2-methylbutanoyl-CoA + NAD+ <=> 2-Methylacetoacetyl-CoA + NADH + H+ (R04203, EC 1.1.1.35). Catalysed by 3-hydroxyacyl-CoA dehydrogenase / enoyl-CoA hydratase / 3-hydroxybutyryl-CoA epimerase: AL522_17765; 3-hydroxyacyl-CoA dehydrogenase / enoyl-CoA hydratase / 3-hydroxybutyryl-CoA epimerase / enoyl-CoA isomerase: AL522_05340.
  (2S,3S)-3-Hydroxy-2-methylbutanoyl-CoA <=> 2-Methylbut-2-enoyl-CoA. (2S,3S)-3-Hydroxy-2-methylbutanoyl-CoA <=> 2-Methylbut-2-enoyl-CoA + H2O (R04204, EC 4.2.1.17). Catalysed by 3-hydroxyacyl-CoA dehydrogenase / enoyl-CoA hydratase / 3-hydroxybutyryl-CoA epimerase: AL522_17765; 3-hydroxyacyl-CoA dehydrogenase / enoyl-CoA hydratase / 3-hydroxybutyryl-CoA epimerase / enoyl-CoA isomerase: AL522_05340.
  N-Acetyl-D-galactosaminyl-(N-acetylneuraminyl)-D-galactosyl-D-glucosylceramide <=> GM3. N-Acetyl-D-galactosaminyl-(N-acetylneuraminyl)-D-galactosyl-D-glucosylceramide + H2O <=> GM3 + N-Acetyl-D-galactosamine (R04586, EC 3.2.1.52). Catalysed by hexosaminidase: AL522_10420.
  5-Hydroxyindoleacetaldehyde <=> 5-Hydroxyindoleacetate. 5-Hydroxyindoleacetaldehyde + NAD+ + H2O <=> 5-Hydroxyindoleacetate + H+ + NADH (R04903, EC 1.2.1.3). Catalysed by aldehyde dehydrogenase (NAD+): AL522_16370.
  L-Selenocysteine <=> L-Selenocystathionine. O-Phosphorylhomoserine + L-Selenocysteine <=> L-Selenocystathionine + Orthophosphate (R04944, EC 2.5.1.48). Catalysed by cystathionine gamma-synthase: AL522_03845.
  L-Selenocystathionine <=> Selenohomocysteine. L-Selenocystathionine + H2O <=> Selenohomocysteine + Ammonia + Pyruvate (R04941, EC 4.4.1.13). Catalysed by cysteine-S-conjugate beta-lyase: AL522_20320; cysteine-S-conjugate beta-lyase: AL522_13535, AL522_15525.
  Selenohomocysteine <=> L-Selenomethionine. Selenohomocysteine + 5-Methyltetrahydropteroyltri-L-glutamate <=> L-Selenomethionine + Tetrahydropteroyltri-L-glutamate (R09365, EC 2.1.1.13, 2.1.1.14). Catalysed by 5-methyltetrahydrofolate--homocysteine methyltransferase: AL522_05585; 5-methyltetrahydropteroyltriglutamate--homocysteine methyltransferase: AL522_02635, AL522_05255.
  L-Selenomethionine <=> Methaneselenol. L-Selenomethionine + H2O <=> Methaneselenol + Ammonia + 2-Oxobutanoate (R04770, EC 4.4.1.11). Catalysed by methionine-gamma-lyase: AL522_07795.
  L-Selenomethionine <=> Selenomethionyl-tRNA(Met). ATP + L-Selenomethionine + tRNA(Met) <=> AMP + Diphosphate + Selenomethionyl-tRNA(Met) (R04773, EC 6.1.1.10). Catalysed by methionyl-tRNA synthetase: metG (AL522_16995).
  L-Selenocysteine <=> L-Selenocystathionine. O-Succinyl-L-homoserine + L-Selenocysteine <=> L-Selenocystathionine + Succinate (R04946, EC 2.5.1.48). Catalysed by cystathionine gamma-synthase: AL522_03845.
  GA2 <=> Lactosylceramide. GA2 + H2O <=> Lactosylceramide + N-Acetyl-D-galactosamine (R03492, EC 3.2.1.52). Catalysed by hexosaminidase: AL522_10420.
  2',3'-Cyclic GMP <=> Guanosine 3'-phosphate. 2',3'-Cyclic GMP + H2O <=> Guanosine 3'-phosphate (R05135, EC 3.1.4.16). Catalysed by 2',3'-cyclic-nucleotide 2'-phosphodiesterase / 3'-nucleotidase: cpdB.
  Guanosine 3'-phosphate <=> Guanosine. Guanosine 3'-phosphate + H2O <=> Guanosine + Orthophosphate (R02148, EC 3.1.3.6). Catalysed by 2',3'-cyclic-nucleotide 2'-phosphodiesterase / 3'-nucleotidase: cpdB; 5'/3'-nucleotidase: AL522_19310.
  trans-3-Chloroacrylic acid <=> trans-3-Chloroallyl aldehyde. trans-3-Chloroallyl aldehyde + H2O <=> trans-3-Chloroacrylic acid + 2 H+ (R05237, EC 1.2.1.3). Catalysed by aldehyde dehydrogenase (NAD+): AL522_16370.
  trans-3-Chloroallyl aldehyde <=> trans-3-Chloro-2-propene-1-ol. trans-3-Chloro-2-propene-1-ol + NAD+ <=> trans-3-Chloroallyl aldehyde + NADH + H+ (R05233, EC 1.1.1.1). Catalysed by S-(hydroxymethyl)glutathione dehydrogenase / alcohol dehydrogenase: AL522_17065; acetaldehyde dehydrogenase / alcohol dehydrogenase: AL522_14875; alcohol dehydrogenase, propanol-preferring: AL522_15315.
  cis-3-Chloroacrylic acid <=> cis-3-Chloroallyl aldehyde. cis-3-Chloroallyl aldehyde + H2O <=> cis-3-Chloroacrylic acid + 2 H+ (R05238, EC 1.2.1.3). Catalysed by aldehyde dehydrogenase (NAD+): AL522_16370.
  cis-3-Chloroallyl aldehyde <=> cis-3-Chloro-2-propene-1-ol. cis-3-Chloro-2-propene-1-ol + NAD+ <=> cis-3-Chloroallyl aldehyde + NADH + H+ (R05234, EC 1.1.1.1). Catalysed by S-(hydroxymethyl)glutathione dehydrogenase / alcohol dehydrogenase: AL522_17065; acetaldehyde dehydrogenase / alcohol dehydrogenase: AL522_14875; alcohol dehydrogenase, propanol-preferring: AL522_15315.
  Chloroacetic acid <=> Chloroacetaldehyde. Chloroacetaldehyde + NAD+ + H2O <=> Chloroacetic acid + NADH + H+ (R05286, EC 1.2.1.3). Catalysed by aldehyde dehydrogenase (NAD+): AL522_16370.
  Chloroacetic acid <=> Glycolate. Chloroacetic acid + H2O <=> Glycolate + Hydrochloric acid (R05287, EC 3.8.1.2). Catalysed by 2-haloacid dehalogenase: AL522_03045, AL522_16365.
  cis-2-Chloro-4-carboxymethylenebut-2-en-1,4-olide <=> 2-Chloromaleylacetate. cis-2-Chloro-4-carboxymethylenebut-2-en-1,4-olide + H2O <=> 2-Chloromaleylacetate (R05511, EC 3.1.1.45). Catalysed by carboxymethylenebutenolidase: AL522_05260.
  D-Galactarate <=> 5-Dehydro-4-deoxy-D-glucarate. D-Galactarate <=> 5-Dehydro-4-deoxy-D-glucarate + H2O (R05608, EC 4.2.1.42). Catalysed by galactarate dehydratase: garD (AL522_19455).
  Reduced riboflavin <=> Riboflavin. Reduced riboflavin + NADP+ <=> Riboflavin + NADPH + H+ (R05707, EC 1.5.1.41). Catalysed by NAD(P)H-flavin reductase: AL522_05330.
  L-Allothreonine <=> Glycine. L-Allothreonine <=> Glycine + Acetaldehyde (R06171, EC 4.1.2.48). Catalysed by threonine aldolase: AL522_10845.
  (R,R)-Tartaric acid <=> 2-Hydroxy-3-oxosuccinate. (R,R)-Tartaric acid + NAD+ <=> 2-Hydroxy-3-oxosuccinate + NADH + H+ (R06180, EC 1.1.1.93). Catalysed by tartrate dehydrogenase/decarboxylase / D-malate dehydrogenase: AL522_06070.
  1-(1-Alkenyl)-sn-glycero-3-phosphoethanolamine <=> O-1-Alk-1-enyl-2-acyl-sn-glycero-3-phosphoethanolamine. O-1-Alk-1-enyl-2-acyl-sn-glycero-3-phosphoethanolamine + H2O <=> 1-(1-Alkenyl)-sn-glycero-3-phosphoethanolamine + Carboxylate (R07379, EC 3.1.1.4). Catalysed by phospholipase A1/A2: AL522_05200.
  (R)-Lipoate <=> Lipoyl-AMP. ATP + (R)-Lipoate <=> Diphosphate + Lipoyl-AMP (R07770, EC 6.3.1.20). Catalysed by lipoate---protein ligase: lplA.
  4-Fluoromuconolactone <=> 2-Maleylacetate. 4-Fluoromuconolactone + H2O <=> 2-Maleylacetate + Hydrofluoric acid (R08121, EC 3.1.1.45). Catalysed by carboxymethylenebutenolidase: AL522_05260.
  Ethanol <=> Acetaldehyde. Ethanol + Ubiquinone <=> Acetaldehyde + Ubiquinol (R09479, EC 1.1.5.5). Catalysed by alcohol dehydrogenase (quinone), cytochrome c subunit: AL522_05945.
  Reduced riboflavin <=> Riboflavin. Reduced riboflavin + NAD+ <=> Riboflavin + NADH + H+ (R09750, EC 1.5.1.41). Catalysed by NAD(P)H-flavin reductase: AL522_05330.
  1D-chiro-Inositol <=> 1-Keto-D-chiro-inositol. 1D-chiro-Inositol + NAD+ <=> 1-Keto-D-chiro-inositol + NADH + H+ (R09951, EC 1.1.1.369). Catalysed by myo-inositol 2-dehydrogenase / D-chiro-inositol 1-dehydrogenase: AL522_03095, iolG, AL522_22255.
  1-Keto-D-chiro-inositol <=> 2,4,6/3,5-Pentahydroxycyclohexanone (R09952, EC 5.3.99.11). Catalysed by 2-keto-myo-inositol isomerase: AL522_02315, AL522_22285.
  Linamarin <=> Acetone cyanohydrin. Linamarin + H2O <=> Acetone cyanohydrin + beta-D-Glucose (R10040, EC 3.2.1.21). Catalysed by beta-glucosidase: AL522_10435.
  Biotin sulfoxide <=> Biotin. Biotin sulfoxide + NADPH + H+ <=> Biotin + NADP+ + H2O (R10127, EC 1.-.-.-). Catalysed by biotin/methionine sulfoxide reductase: AL522_02400, AL522_06635.
  L-Allothreonine <=> L-2-Amino-3-oxobutanoic acid. L-Allothreonine + NADP+ <=> L-2-Amino-3-oxobutanoic acid + NADPH + H+ (R10851, EC 1.1.1.381). Catalysed by 3-hydroxy acid dehydrogenase / malonic semialdehyde reductase: AL522_14120.
  (S)-2-Aminobutanoate <=> 2-Oxobutanoate. (S)-2-Aminobutanoate + 2-Oxoglutarate <=> 2-Oxobutanoate + L-Glutamate (R10991, EC 2.6.1.42). Catalysed by branched-chain amino acid aminotransferase: AL522_03700.
  (S)-2-Aminobutanoate <=> gamma-L-Glutamyl-L-2-aminobutyrate. ATP + L-Glutamate + (S)-2-Aminobutanoate <=> ADP + Orthophosphate + gamma-L-Glutamyl-L-2-aminobutyrate (R10993, EC 6.3.2.2). Catalysed by glutamate---cysteine ligase: gshA.
  gamma-L-Glutamyl-L-2-aminobutyrate <=> Ophthalmate. ATP + gamma-L-Glutamyl-L-2-aminobutyrate + Glycine <=> ADP + Orthophosphate + Ophthalmate (R10994, EC 6.3.2.3). Catalysed by glutathione synthase: AL522_19955.
  (R)-Lipoate <=> Enzyme N6-(lipoyl)lysine. ATP + (R)-Lipoate + [Lipoyl-carrier protein]-L-lysine <=> Protein N6-(lipoyl)lysine + AMP + Diphosphate (R11143, EC 6.3.1.20). Catalysed by lipoate---protein ligase: lplA.
  Oxamate <=> Oxalate. Oxamate + H2O <=> Oxalate + Ammonia (R11617, EC 3.5.1.126). Catalysed by oxamate amidohydrolase: AL522_08215.
  H. pylori KDO2-lipid IVA <=> Stearoyl-KDO2-lipid IVA. Octadecanoyl-[acyl-carrier protein] + H. pylori KDO2-lipid IVA <=> Stearoyl-KDO2-lipid IVA + Acyl-carrier protein (R12193, EC 2.3.1.-). Catalysed by Kdo2-lipid IVA lauroyltransferase/acyltransferase: AL522_11630.
  Acyl-[acyl-carrier protein] <=> Acyl phosphate. Acyl-[acyl-carrier protein] + Orthophosphate <=> Acyl phosphate + Acyl-carrier protein (R12240, EC 2.3.1.274). Catalysed by phosphate acyltransferase: AL522_11800.
  (R)-Lipoate <=> Lipoylprotein. ATP + (R)-Lipoate + Glycine cleavage system H <=> Lipoylprotein + AMP + Diphosphate (R12433, EC 6.3.1.20). Catalysed by lipoate---protein ligase: lplA.
  Dihydrolipoate <=> Dihydrolipoyl-AMP. ATP + Dihydrolipoate <=> Dihydrolipoyl-AMP + Diphosphate (R12434). Catalysed by lipoate---protein ligase: lplA.
  Daidzin <=> Daidzein. Daidzin + H2O <=> Daidzein + beta-D-Glucose (R13051, EC 3.2.1.21). Catalysed by beta-glucosidase: AL522_10435.
  Acyl-[acyl-carrier protein] + Malonyl-[acyl-carrier protein] <=> 3-Oxoacyl-[acyl-carrier protein] + CO2 + Acyl-carrier protein (R02768, EC 2.3.1.179, 2.3.1.41). Catalysed by 3-oxoacyl-[acyl-carrier-protein] synthase I: AL522_11570, AL522_17715; 3-oxoacyl-[acyl-carrier-protein] synthase II: AL522_11585, fabF.

## Other genes on the map
  AL522_10090: cytochrome bd-I oxidase subunit CydX [K00424; EC 7.1.1.7]
  AL522_04430: F0F1 ATP synthase subunit A [K02108]
  AL522_04440: F0F1 ATP synthase subunit B [K02109]
  AL522_04435: ATP synthase subunit C [K02110]
  atpA (AL522_04450): F0F1 ATP synthase subunit alpha [K02111; EC 7.1.2.2, 7.2.2.1]
  atpD (AL522_04460): F0F1 ATP synthase subunit beta [K02112; EC 7.1.2.2, 7.2.2.1]
  AL522_04445: F0F1 ATP synthase subunit delta [K02113]
  atpC (AL522_04465): F0F1 ATP synthase subunit epsilon [K02114]
  AL522_04455: F0F1 ATP synthase subunit gamma [K02115]
  AL522_09180: cytochrome o ubiquinol oxidase subunit III [K02299]
  AL522_09175: cytochrome o ubiquinol oxidase subunit IV [K02300]
  AL522_09925: glucosamine-6-phosphate deaminase [K02564; EC 3.5.99.6]
  AL522_19935: glycosyl transferase [K02840; EC 2.4.1.-]
  AL522_04045: lipopolysaccharide heptosyltransferase RfaC [K02841; EC 2.4.99.23]
  AL522_04040: ADP-heptose--LPS heptosyltransferase RfaF [K02843; EC 2.4.99.24]
  AL522_04070: glycosyltransferase family 1 protein [K02844; EC 2.4.1.-]
  AL522_19930: ligase [K02847; EC 2.4.99.26]
  rfaQ (AL522_04065): putative lipopolysaccharide heptosyltransferase III [K02849; EC 2.4.99.25]
  AL522_12165: lipopolysaccharide heptosyltransferase family protein [K02849; EC 2.4.99.25]
  AL522_06640: peptidoglycan synthase [K03587; EC 3.4.16.4]
  AL522_07545: peptidoglycan glycosyltransferase FtsI [K03587; EC 3.4.16.4]
  AL522_06275: monofunctional biosynthetic peptidoglycan transglycosylase [K03814; EC 2.4.99.28]
  AL522_11900: NAD(P)/FAD-dependent oxidoreductase [K03885; EC 1.6.5.9]
  mrcB (AL522_07875): bifunctional glycosyl transferase/transpeptidase [K05365; EC 2.4.99.28, 3.4.16.4]
  AL522_21875: carboxypeptidase/penicillin-binding protein 1A [K05366; EC 2.4.99.28, 3.4.16.4]
  AL522_18460: penicillin-binding protein 1C [K05367; EC 2.4.99.28]
  AL522_09780: penicillin-binding protein 2 [K05515; EC 3.4.16.4]
  mrdA (AL522_20150): penicillin-binding protein 2 [K05515; EC 3.4.16.4]
  AL522_09765: serine-type D-Ala-D-Ala carboxypeptidase [K07258; EC 3.4.16.4]
  AL522_10730: serine-type D-Ala-D-Ala carboxypeptidase [K07258; EC 3.4.16.4]
  AL522_16570: serine-type D-Ala-D-Ala carboxypeptidase DacD [K07258; EC 3.4.16.4]
  AL522_06465: serine-type D-Ala-D-Ala carboxypeptidase [K07259; EC 3.4.16.4, 3.4.21.-]
  AL522_06585: hypothetical protein [K24843]

This pathway is Metabolic pathways - Pantoea vagans FDAARGOS_160.
KEGG pathway pagg01100

## Modules complete in this genome
  Valine/isoleucine biosynthesis, pyruvate => valine / 2-oxobutanoate => isoleucine (M00019)
  Serine biosynthesis, glycerate-3P => serine (M00020)
  Cysteine biosynthesis, serine => cysteine (M00021)
  Shikimate pathway, phosphoenolpyruvate + erythrose-4P => chorismate (M00022)
  Tryptophan biosynthesis, chorismate => tryptophan (M00023)
  Phenylalanine biosynthesis, chorismate => phenylpyruvate => phenylalanine (M00024)
  Tyrosine biosynthesis, chorismate => HPP => tyrosine (M00025)
  Riboflavin biosynthesis, plants and bacteria, GTP => riboflavin/FMN/FAD (M00125)
  Tetrahydrofolate biosynthesis, GTP => THF (M00126)
  C10-C20 isoprenoid biosynthesis, bacteria (M00364)
  Histidine biosynthesis, PRPP => histidine (M00026)
  Ornithine biosynthesis, glutamate => ornithine (M00028)
  De novo purine biosynthesis, PRPP + glutamine => IMP (M00048)
  Adenine ribonucleotide biosynthesis, IMP => ADP,ATP (M00049)
  Guanine ribonucleotide biosynthesis, IMP => GDP,GTP (M00050)
  De novo pyrimidine biosynthesis, glutamine (+ PRPP) => UMP (M00051)
  Pyrimidine ribonucleotide biosynthesis, UMP => UDP/UTP,CDP/CTP (M00052)
  Deoxyribonucleotide biosynthesis, ADP/GDP/CDP/UDP => dATP/dGTP/dCTP/dUTP (M00053)
  Methionine salvage pathway (M00034)
  beta-Oxidation, acyl-CoA synthesis (M00086)
  Polyamine biosynthesis, arginine => agmatine => putrescine => spermidine (M00133)
  KDO2-lipid A biosynthesis, Raetz pathway, LpxL-LpxM type (M00060)
  Glucuronate degradation, glucuronate => pyruvate + glyceraldehyde-3P (M00061)
  CMP-KDO biosynthesis, ribulose-5P => CMP-KDO (M00063)
  ADP-LDmanHep biosynthesis, sedoheptulose-7P => ADP-LDmanHep (M00064)
  Cytochrome bd ubiquinol oxidase (M00153)
  Histidine degradation, histidine => N-formiminoglutamate => glutamate (M00045)
  NADH:quinone oxidoreductase, prokaryotes (M00144)
  Succinate dehydrogenase, prokaryotes (M00149)
  Citrate cycle, first carbon oxidation, oxaloacetate => 2-oxoglutarate (M00010)
  Citrate cycle, second carbon oxidation, 2-oxoglutarate => oxaloacetate (M00011)
  Glyoxylate cycle (M00012)
  Glycolysis, core module involving three-carbon compounds (M00002)
  Gluconeogenesis, oxaloacetate => fructose-6P (M00003)
  Pentose phosphate pathway (Pentose phosphate cycle) (M00004)
  PRPP biosynthesis, ribose-5P => PRPP (M00005)
  Pentose phosphate pathway, oxidative phase, glucose-6P => ribulose-5P (M00006)
  Glycolysis (Embden-Meyerhof pathway), glucose => pyruvate (M00001)
  NAD biosynthesis, aspartate => quinolinate => NAD (M00115)
  Ubiquinone biosynthesis, prokaryotes, chorismate (+ polyprenyl-PP) => ubiquinol (M00117)
  Glutathione biosynthesis, glutamate => glutathione (M00118)
  Pantothenate biosynthesis, valine/L-aspartate => pantothenate (M00119)
  Pentose phosphate pathway, non-oxidative phase, fructose-6P => ribose-5P (M00007)
  Citrate cycle (TCA cycle, Krebs cycle) (M00009)
  Proline biosynthesis, glutamate => proline (M00015)
  Lysine biosynthesis, succinyl-DAP pathway, aspartate => lysine (M00016)
  Methionine biosynthesis, aspartate => homoserine => methionine (M00017)
  Threonine biosynthesis, aspartate => homoserine => threonine (M00018)
  Coenzyme A biosynthesis, pantothenate => CoA (M00120)
  Heme biosynthesis, plants and bacteria, glutamate => heme (M00121)
  Biotin biosynthesis, pimeloyl-ACP/CoA => biotin (M00123)
  Pyridoxal phosphate biosynthesis, erythrose-4P => pyridoxal-P (M00124)
  C5 isoprenoid biosynthesis, non-mevalonate pathway (M00096)
  Lycopene biosynthesis, geranylgeranyl-PP => lycopene (M00097)
  Assimilatory sulfate reduction, sulfate => H2S (M00176)
  UDP-Glc biosynthesis, Glc => UDP-Glc (M00549)
  Betaine biosynthesis, choline => betaine (M00555)
  Glycine cleavage system (M00621)
  Galactose degradation, Leloir pathway, galactose => alpha-D-glucose-1P (M00632)
  Und-P-alpha-L-Ara4N biosynthesis, UDP-Glc => UDP-L-Ara4FN => Und-P-alpha-L-Ara4N (M00761)
  Cytochrome o ubiquinol oxidase (M00417)
  Assimilatory nitrate reduction, nitrate => ammonia (M00531)
  UDP-Gal biosynthesis, Gal => UDP-Gal (M00554)
  Dissimilatory nitrate reduction, nitrate => ammonia (M00530)
  Trehalose biosynthesis, D-glucose-1P => trehalose (M00565)
  Isoleucine biosynthesis, threonine => 2-oxobutanoate => isoleucine (M00570)
  Pimeloyl-ACP biosynthesis, BioC-BioH pathway, malonyl-ACP => pimeloyl-ACP (M00572)
  Galacturonate degradation, bacteria, galacturonate => pyruvate + glyceraldehyde-3P (M00631)
  F-type ATPase, prokaryotes and chloroplasts (M00157)
  Phosphate acetyltransferase-acetate kinase pathway, acetyl-CoA => acetate (M00579)
  Leucine biosynthesis, 2-oxoisovalerate => 2-oxoisocaproate (M00432)
  Fatty acid biosynthesis, initiation (M00082)
  Fatty acid biosynthesis, elongation (M00083)
  CAM (Crassulacean acid metabolism), dark (M00168)
  Pyruvate oxidation, pyruvate => acetyl-CoA (M00307)
  beta-Oxidation (M00087)
  Phosphatidylethanolamine (PE) biosynthesis, PA => PS => PE (M00093)
  Arginine biosynthesis, ornithine => arginine (M00844)
  Siroheme biosynthesis, glutamyl-tRNA => siroheme (M00846)
  Glycogen degradation, glycogen => glucose-6P (M00855)
  Glycogen biosynthesis, glucose-1P => glycogen/starch (M00854)
  Arginine succinyltransferase pathway, arginine => glutamate (M00879)
  Lipoic acid biosynthesis, plants and bacteria, octanoyl-ACP => dihydrolipoyl-E2/H (M00881)
  Molybdenum cofactor biosynthesis, GTP => molybdenum cofactor (M00880)
  Pyrimidine deoxyribonucleotide biosynthesis, UDP => dTTP (M00938)
  Pyrimidine degradation, uracil => 3-hydroxypropanoate (M00939)
  Proline degradation, proline => glutamate (M00970)
  Guanine ribonucleotide degradation, GMP => Urate (M00959)
  UDP-GlcNAc biosynthesis, prokaryotes, Fru-6P => UDP-GlcNAc (M00909)
  Adenine ribonucleotide degradation, AMP => Urate (M00958)
  Thiamine salvage pathway, HMP/HET => TMP (M00899)
  Ubiquinone biosynthesis, O2-independent, prokaryotes, chorismate (+ polyprenyl-PP) => ubiquinol (M00989)
  UDP-MurNAc biosynthesis, Fru-6P => UDP-MurNAc (M00995)
  PreQ1 biosynthesis, GTP => 7-Aminomethyl-7-deazaguanine (M00988)
  UDP-GlcA/GalA biosynthesis, UDP-Glc => UDP-GlcA => UDP-GalA (M00999)
  UDP-ManNAcA biosynthesis, UDP-GlcNAc => UDP-ManNAcA (M01014)
  UDP-Galf biosynthesis, UDP-Glc => UDP-Galf (M01004)
  dTDP-D-Fuc4NAc biosynthesis, Glc-1P => dTDP-D-Fuc4NAc (M01025)
  Zeaxanthin biosynthesis, lycopene => beta-carotene => zeaxanthin (M01045)
  GDP-Man biosynthesis, Fru-6P => GDP-Man (M01000)
  GDP-6-deoxy-Tal biosynthesis, GDP-Man => GDP-6-deoxy-Tal (M01019)
